LPL_RA3 (Devlin-Moyer/macaw): Riboflavin metabolism
Organism: Lactiplantibacillus plantarum WCFS1
9 reactions and 15 genes.

1. GTP 7,8-8,9-dihydrolase (diphosphate-forming), EC 3.5.4.25
   3 H2O + GTP ⇌ Diphosphate + Formate + 2,5-Diamino-6-(5-phospho-D-ribosylamino)pyrimidin-4(3H)-one  (system)
   Genes: lp_1437

2. D-ribulose 5-phosphate formate-lyase (L-3,4-dihydroxybutan-2-one 4-phosphate-forming), EC 4.1.99.12
   D-Ribulose 5-phosphate ⇌ Formate + L-3,4-Dihydroxybutan-2-one 4-phosphate  (system)
   Genes: lp_1437

3. 5-amino-6-(D-ribitylamino)uracil butanedionetransferase, EC 2.5.1.78
   5-Amino-6-(1-D-ribitylamino)uracil + L-3,4-Dihydroxybutan-2-one 4-phosphate ⇌ 2 H2O + Orthophosphate + 6,7-Dimethyl-8-(D-ribityl)lumazine  (system)
   Genes: lp_1438

4. FMNH2:NAD+ oxidoreductase, EC 1.5.1.36, 1.5.1.39, 1.5.1.41, 1.5.1.42
   NAD+ + Reduced FMN ⇌ NADH + FMN + H+  (system)
   Genes: lp_0829

5. ATP:FMN adenylyltransferase, EC 2.7.7.2
   ATP + FMN ⇌ Diphosphate + FAD  (system)
   Genes: lp_2031 or lp_0850

6. riboflavin-5-phosphate phosphohydrolase, EC 3.1.3.2, 3.1.3.102
   H2O + FMN ⇌ Orthophosphate + Riboflavin  (system)
   Genes: lp_0395 or lp_2913 or lp_1876 or lp_0824

7. ATP:riboflavin 5'-phosphotransferase, EC 2.7.1.26
   ATP + Riboflavin ⇌ ADP + FMN  (system)
   Genes: lp_2031 or lp_0850

8. FMNH2:NADP+ oxidoreductase, EC 1.5.1.38, 1.5.1.39, 1.5.1.-
   NADP+ + Reduced FMN ⇌ NADPH + FMN + H+  (system)
   Genes: lp_0829

9. 5-amino-6-(5-phospho-D-ribitylamino)uracil phosphohydrolase, EC 3.1.3.104
   H2O + 5-Amino-6-(5'-phospho-D-ribitylamino)uracil ⇌ Orthophosphate + 5-Amino-6-(1-D-ribitylamino)uracil  (system)
   Genes: lp_0395 or lp_2913 or lp_1876 or lp_0824 or lp_1723 or lp_0805 or lp_3537 or lp_0475 or lp_2759 or lp_0397